Organism: Rattus norvegicus
Category: Metabolite Pathway / Metabolic

Description:
A triglyceride (TG, triacylglycerol, TAG, or triacylglyceride) is an ester derived from glycerol and three fatty acids. Triglycerides are the main constituents of body fat in humans and other animals, as well as vegetable fat. They are also present in the blood to enable the bidirectional transference of adipose fat and blood glucose from the liver, and are a major component of human skin oils (Wikipedia). De novo biosynthesis of triglycerides is also known as the phosphatidic acid pathway, and it is mainly associated with the liver and adipose tissue. All membrane-localized enzymes are coloured dark green in the image. First, dihydroxyacetone phosphate (or glycerone phosphate) from glycolysis is used by the cytosolic enzyme glycerol-3-phosphate dehydrogenase [NAD(+)] to synthesize sn-glycerol 3-phosphate. Second, the mitochondrial outer membrane enzyme glycerol-3-phosphate acyltransferase esterifies an acyl-group to the sn-1 position of sn-glycerol 3-phosphate to form 1-acyl-sn-glycerol 3-phosphate (lysophosphatidic acid or LPA). The next three steps are localized to the endoplasmic reticulum membrane. The enzyme 1-acyl-sn-glycerol-3-phosphate acyltransferase converts LPA into phosphatidic acid (1,2-diacyl-sn-glycerol 3-phosphate) by esterifying an acyl-group to the sn-2 position of the glycerol backbone. Next, magnesium-dependent phosphatidate phosphatase catalyzes the conversion of phosphatidic acid into diacylglycerol. Last, the enzyme diacylglycerol O-acyltransferase synthesizes triacylglycerol from diacylglycerol and a fatty acyl-CoA.

Reactions and transport:
1. NADH + Dihydroxyacetone phosphate + Hydrogen Ion => NAD + Glycerol 3-phosphate; catalysed by Glycerol-3-phosphate dehydrogenase [NAD(+)], cytoplasmic (Gpd1l)
2. Isodocosanoyl-CoA + Glycerol 3-phosphate => Coenzyme A + LPA(i-22:0/0:0); catalysed by Glycerol-3-phosphate acyltransferase 2, mitochondrial (Gpat2)
3. Transport: LPA(i-22:0/0:0) [Mitochondrial Outer Membrane] => LPA(i-22:0/0:0) [Endoplasmic Reticulum Membrane]
4. LPA(i-22:0/0:0) + Tetradecanoyl-CoA => Coenzyme A + PA(i-22:0/14:0); catalysed by 1-acylglycerol-3-phosphate O-acyltransferase 1
5. PA(i-22:0/14:0) + Water => DG(i-22:0/14:0/0:0) + Phosphate; catalysed by Lipin 2
6. DG(i-22:0/14:0/0:0) + Isotridecanoyl-CoA => Coenzyme A + TG(i-22:0/14:0/i-13:0); catalysed by Diacylglycerol O-acyltransferase (Dgat1)

Linked pathways:
Glycolysis via Dihydroxyacetone phosphate

Proteins:
Glycerol-3-phosphate dehydrogenase [NAD(+)] (Gpd1l, D3ZAP9); Glycerol-3-phosphate acyltransferase 2, mitochondrial (Gpat2, D3ZI76); 1-acylglycerol-3-phosphate O-acyltransferase 1; Lipin 2; Diacylglycerol O-acyltransferase 1 (Dgat1, Q9ERM3)

Metabolites:
Coenzyme A; DG(i-22:0/14:0/0:0); Dihydroxyacetone phosphate; Glycerol 3-phosphate; Hydrogen Ion; Isodocosanoyl-CoA; Isotridecanoyl-CoA; LPA(i-22:0/0:0); NAD; NADH; PA(i-22:0/14:0); Phosphate; TG(i-22:0/14:0/i-13:0); Tetradecanoyl-CoA; Water

References:
PMID 15057822, PMID 22673903

Pathway: De Novo Triacylglycerol Biosynthesis TG(i-22:0/14:0/i-13:0) (SMP0107824, PW108865)